# Fatty acid metabolism - Treponema pallidum subsp. pallidum Nichols
KEGG pathway tpa01212
Organism: Treponema pallidum subsp. pallidum Nichols (Prokaryotes > Bacteria > Spirochaetota > Treponema)
Derived from the reference map by orthology, which does not show that the pathway is active here.
Class: Pathway map

## Reactions
- Hexadecanoic acid => Palmitoyl-CoA. ATP + Hexadecanoic acid + CoA <=> AMP + Palmitoyl-CoA + Diphosphate (R01280, EC 6.2.1.3). Catalysed by long-chain-fatty-acid---CoA ligase: TP_0145.

## Modules complete in this genome
- beta-Oxidation, acyl-CoA synthesis (M00086)
